A KEGG organism pathway
Organism: Slackia exigua (Prokaryotes > Bacteria > Actinomycetota > Slackia)
Projected from a reference pathway through KEGG orthologs, so not all of it need apply to this organism.
Only part of this genome's gene assignments is listed here. (part 1 of 2)

Reaction sequence 1 (genes listed for only part of it):
(1) Acetyl-[acyl-carrier protein] + Malonyl-[acyl-carrier protein] <=> Acetoacetyl-[acp]. Acetyl-[acyl-carrier protein] + Malonyl-[acyl-carrier protein] <=> Acetoacetyl-[acp] + CO2 + Acyl-carrier protein (R04355, EC 2.3.1.179). Catalysed by 3-oxoacyl-[acyl-carrier-protein] synthase II: fabF (M1L65_05205).
(2) Acetoacetyl-[acp] <=> (3R)-3-Hydroxybutanoyl-[acyl-carrier protein]. Reaction R04533.
(3) (3R)-3-Hydroxybutanoyl-[acyl-carrier protein] <=> But-2-enoyl-[acyl-carrier protein]. (3R)-3-Hydroxybutanoyl-[acyl-carrier protein] <=> But-2-enoyl-[acyl-carrier protein] + H2O (R04428, EC 4.2.1.59). Catalysed by 3-hydroxyacyl-[acyl-carrier-protein] dehydratase: fabZ (M1L65_05200).
(4) But-2-enoyl-[acyl-carrier protein] <=> Butyryl-[acp]. Reaction R04429 or R04430.
(5) Butyryl-[acp] + Malonyl-[acyl-carrier protein] <=> 3-Oxohexanoyl-[acp]. Butyryl-[acp] + Malonyl-[acyl-carrier protein] <=> 3-Oxohexanoyl-[acp] + CO2 + Acyl-carrier protein (R04952, EC 2.3.1.179). Catalysed by 3-oxoacyl-[acyl-carrier-protein] synthase II: fabF.
(6) 3-Oxohexanoyl-[acp] <=> (3R)-3-Hydroxyhexanoyl-[acyl-carrier protein]. Reaction R04953.
(7) (3R)-3-Hydroxyhexanoyl-[acyl-carrier protein] <=> trans-Hex-2-enoyl-[acp]. (3R)-3-Hydroxyhexanoyl-[acyl-carrier protein] <=> trans-Hex-2-enoyl-[acp] + H2O (R04954, EC 4.2.1.59). Catalysed by 3-hydroxyacyl-[acyl-carrier-protein] dehydratase: fabZ.
(8) trans-Hex-2-enoyl-[acp] <=> Hexanoyl-[acp]. Reaction R04955 or R04956.
(9) Hexanoyl-[acp] + Malonyl-[acyl-carrier protein] <=> 3-Oxooctanoyl-[acp]. Hexanoyl-[acp] + Malonyl-[acyl-carrier protein] <=> 3-Oxooctanoyl-[acp] + CO2 + Acyl-carrier protein (R04957, EC 2.3.1.179). Catalysed by 3-oxoacyl-[acyl-carrier-protein] synthase II: fabF.
(10) 3-Oxooctanoyl-[acp] <=> (3R)-3-Hydroxyoctanoyl-[acyl-carrier protein]. Reaction R04536.
(11) (3R)-3-Hydroxyoctanoyl-[acyl-carrier protein] <=> trans-Oct-2-enoyl-[acp]. (3R)-3-Hydroxyoctanoyl-[acyl-carrier protein] <=> trans-Oct-2-enoyl-[acp] + H2O (R04537, EC 4.2.1.59). Catalysed by 3-hydroxyacyl-[acyl-carrier-protein] dehydratase: fabZ.
(12) trans-Oct-2-enoyl-[acp] <=> Octanoyl-[acp]. Reaction R04958 or R04959.
(13) Octanoyl-[acp] + Malonyl-[acyl-carrier protein] <=> 3-Oxodecanoyl-[acp]. Octanoyl-[acp] + Malonyl-[acyl-carrier protein] <=> 3-Oxodecanoyl-[acp] + CO2 + Acyl-carrier protein (R04960, EC 2.3.1.179). Catalysed by 3-oxoacyl-[acyl-carrier-protein] synthase II: fabF.
(14) 3-Oxodecanoyl-[acp] <=> (3R)-3-Hydroxydecanoyl-[acyl-carrier protein]. Reaction R04534.
(15) (3R)-3-Hydroxydecanoyl-[acyl-carrier protein] <=> trans-Dec-2-enoyl-[acp]. (3R)-3-Hydroxydecanoyl-[acyl-carrier protein] <=> trans-Dec-2-enoyl-[acp] + H2O (R04535, EC 4.2.1.59). Catalysed by 3-hydroxyacyl-[acyl-carrier-protein] dehydratase: fabZ.
(16) trans-Dec-2-enoyl-[acp] <=> Decanoyl-[acp]. Reaction R04961 or R04962.
(17) Decanoyl-[acp] + Malonyl-[acyl-carrier protein] <=> 3-Oxododecanoyl-[acp]. Decanoyl-[acp] + Malonyl-[acyl-carrier protein] <=> 3-Oxododecanoyl-[acp] + CO2 + Acyl-carrier protein (R04963, EC 2.3.1.179). Catalysed by 3-oxoacyl-[acyl-carrier-protein] synthase II: fabF.
(18) 3-Oxododecanoyl-[acp] <=> (3R)-3-Hydroxydodecanoyl-[acyl-carrier protein]. Reaction R04964.
(19) (3R)-3-Hydroxydodecanoyl-[acyl-carrier protein] <=> trans-Dodec-2-enoyl-[acp]. (3R)-3-Hydroxydodecanoyl-[acyl-carrier protein] <=> trans-Dodec-2-enoyl-[acp] + H2O (R04965, EC 4.2.1.59). Catalysed by 3-hydroxyacyl-[acyl-carrier-protein] dehydratase: fabZ.
(20) trans-Dodec-2-enoyl-[acp] <=> Dodecanoyl-[acyl-carrier protein]. Reaction R04724 or R04725.
(21) Dodecanoyl-[acyl-carrier protein] + Malonyl-[acyl-carrier protein] <=> 3-Oxotetradecanoyl-[acp]. Dodecanoyl-[acyl-carrier protein] + Malonyl-[acyl-carrier protein] <=> 3-Oxotetradecanoyl-[acp] + CO2 + Acyl-carrier protein (R04726, EC 2.3.1.179). Catalysed by 3-oxoacyl-[acyl-carrier-protein] synthase II: fabF.
(22) 3-Oxotetradecanoyl-[acp] <=> (3R)-3-Hydroxytetradecanoyl-[acyl-carrier protein]. Reaction R04566.
(23) (3R)-3-Hydroxytetradecanoyl-[acyl-carrier protein] <=> trans-Tetradec-2-enoyl-[acp]. (3R)-3-Hydroxytetradecanoyl-[acyl-carrier protein] <=> trans-Tetradec-2-enoyl-[acp] + H2O (R04568, EC 4.2.1.59). Catalysed by 3-hydroxyacyl-[acyl-carrier-protein] dehydratase: fabZ.
(24) trans-Tetradec-2-enoyl-[acp] <=> Tetradecanoyl-[acp]. Reaction R04966 or R04967.
(25) Tetradecanoyl-[acp] + Malonyl-[acyl-carrier protein] <=> 3-Oxohexadecanoyl-[acp]. Tetradecanoyl-[acp] + Malonyl-[acyl-carrier protein] <=> 3-Oxohexadecanoyl-[acp] + CO2 + Acyl-carrier protein (R04968, EC 2.3.1.179). Catalysed by 3-oxoacyl-[acyl-carrier-protein] synthase II: fabF.
(26) 3-Oxohexadecanoyl-[acp] <=> (3R)-3-Hydroxypalmitoyl-[acyl-carrier protein]. Reaction R04543.
(27) (3R)-3-Hydroxypalmitoyl-[acyl-carrier protein] <=> trans-Hexadec-2-enoyl-[acp]. (3R)-3-Hydroxypalmitoyl-[acyl-carrier protein] <=> trans-Hexadec-2-enoyl-[acp] + H2O (R04544, EC 4.2.1.59). Catalysed by 3-hydroxyacyl-[acyl-carrier-protein] dehydratase: fabZ.
(28) trans-Hexadec-2-enoyl-[acp] <=> Hexadecanoyl-[acp]. Reaction R04969 or R04970.

Reaction sequence 2 (genes listed for only part of it):
(1) Pyruvate <=> (S)-2-Acetolactate. (S)-2-Acetolactate + CO2 <=> 2 Pyruvate (R00226, EC 2.2.1.6). Catalysed by acetolactate synthase I/III small subunit: ilvN (M1L65_00995).
(2) (S)-2-Acetolactate <=> 3-Hydroxy-3-methyl-2-oxobutanoic acid (R05071, EC 1.1.1.86). Catalysed by ketol-acid reductoisomerase: ilvC (M1L65_00990).
(3) 3-Hydroxy-3-methyl-2-oxobutanoic acid => (R)-2,3-Dihydroxy-3-methylbutanoate. (R)-2,3-Dihydroxy-3-methylbutanoate + NADP+ <=> 3-Hydroxy-3-methyl-2-oxobutanoic acid + NADPH + H+ (R04440, EC 1.1.1.86). Catalysed by ketol-acid reductoisomerase: ilvC.
- Alternative to steps 2-3: (S)-2-Acetolactate => (R)-2,3-Dihydroxy-3-methylbutanoate. (R)-2,3-Dihydroxy-3-methylbutanoate + NADP+ <=> (S)-2-Acetolactate + NADPH + H+ (R04439, EC 1.1.1.86). Catalysed by ketol-acid reductoisomerase: ilvC.
(4) (R)-2,3-Dihydroxy-3-methylbutanoate <=> 3-Methyl-2-oxobutanoic acid. (R)-2,3-Dihydroxy-3-methylbutanoate <=> 3-Methyl-2-oxobutanoic acid + H2O (R04441, EC 4.2.1.9). Catalysed by dihydroxy-acid dehydratase: ilvD (M1L65_01005).
(5) 3-Methyl-2-oxobutanoic acid <=> L-Valine. Reaction R01214.
(6) New starting compound: 2-Oxobutanoate <=> (S)-2-Aceto-2-hydroxybutanoate. Pyruvate + 2-Oxobutanoate <=> (S)-2-Aceto-2-hydroxybutanoate + CO2 (R08648, EC 2.2.1.6). Catalysed by acetolactate synthase I/III small subunit: ilvN.
(7) (S)-2-Aceto-2-hydroxybutanoate <=> (R)-3-Hydroxy-3-methyl-2-oxopentanoate (R05069, EC 1.1.1.86). Catalysed by ketol-acid reductoisomerase: ilvC.
(8) (R)-3-Hydroxy-3-methyl-2-oxopentanoate => (R)-2,3-Dihydroxy-3-methylpentanoate. (R)-2,3-Dihydroxy-3-methylpentanoate + NADP+ <=> (R)-3-Hydroxy-3-methyl-2-oxopentanoate + NADPH + H+ (R05068, EC 1.1.1.86). Catalysed by ketol-acid reductoisomerase: ilvC.
(9) (R)-2,3-Dihydroxy-3-methylpentanoate <=> (S)-3-Methyl-2-oxopentanoic acid. (R)-2,3-Dihydroxy-3-methylpentanoate <=> (S)-3-Methyl-2-oxopentanoic acid + H2O (R05070, EC 4.2.1.9). Catalysed by dihydroxy-acid dehydratase: ilvD.
(10) (S)-3-Methyl-2-oxopentanoic acid <=> L-Isoleucine. Reaction R02199.

Reaction sequence 3 (genes listed for only part of it):
(1) 5-Phospho-alpha-D-ribose 1-diphosphate <=> 1-(5-Phospho-D-ribosyl)-ATP. 1-(5-Phospho-D-ribosyl)-ATP + Diphosphate <=> ATP + 5-Phospho-alpha-D-ribose 1-diphosphate (R01071, EC 2.4.2.17). Catalysed by ATP phosphoribosyltransferase: hisG (M1L65_06285).
(2) 1-(5-Phospho-D-ribosyl)-ATP <=> Phosphoribosyl-AMP. 1-(5-Phospho-D-ribosyl)-ATP + H2O <=> Phosphoribosyl-AMP + Diphosphate (R04035, EC 3.6.1.31). Catalysed by phosphoribosyl-AMP cyclohydrolase / phosphoribosyl-ATP pyrophosphohydrolase: hisIE (M1L65_06255).
(3) Phosphoribosyl-AMP <=> 5-(5-Phospho-D-ribosylaminoformimino)-1-(5-phosphoribosyl)-imidazole-4-carboxamide. Phosphoribosyl-AMP + H2O <=> 5-(5-Phospho-D-ribosylaminoformimino)-1-(5-phosphoribosyl)-imidazole-4-carboxamide (R04037, EC 3.5.4.19). Catalysed by phosphoribosyl-AMP cyclohydrolase / phosphoribosyl-ATP pyrophosphohydrolase: hisIE.
(4) 5-(5-Phospho-D-ribosylaminoformimino)-1-(5-phosphoribosyl)-imidazole-4-carboxamide <=> N-(5'-Phospho-D-1'-ribulosylformimino)-5-amino-1-(5''-phospho-D-ribosyl)-4-imidazolecarboxamide. Reaction R04640.
(5) N-(5'-Phospho-D-1'-ribulosylformimino)-5-amino-1-(5''-phospho-D-ribosyl)-4-imidazolecarboxamide <=> D-erythro-1-(Imidazol-4-yl)glycerol 3-phosphate. N-(5'-Phospho-D-1'-ribulosylformimino)-5-amino-1-(5''-phospho-D-ribosyl)-4-imidazolecarboxamide + L-Glutamine <=> D-erythro-1-(Imidazol-4-yl)glycerol 3-phosphate + 1-(5'-Phosphoribosyl)-5-amino-4-imidazolecarboxamide + L-Glutamate (R04558, EC 4.3.2.10). Catalysed by imidazole glycerol-phosphate synthase subunit HisF: hisF (M1L65_06260); imidazole glycerol-phosphate synthase subunit HisH: hisH (M1L65_06270).
(6) D-erythro-1-(Imidazol-4-yl)glycerol 3-phosphate <=> 3-(Imidazol-4-yl)-2-oxopropyl phosphate. Reaction R03457.
(7) 3-(Imidazol-4-yl)-2-oxopropyl phosphate <=> L-Histidinol phosphate. Reaction R03243.
(8) L-Histidinol phosphate <=> L-Histidinol. Reaction R03013.
(9) L-Histidinol <=> L-Histidinal. L-Histidinol + NAD+ <=> L-Histidinal + NADH + H+ (R03012, EC 1.1.1.23). Catalysed by histidinol dehydrogenase: hisD (M1L65_02495).
(10) L-Histidinal <=> L-Histidine. L-Histidinal + H2O + NAD+ <=> L-Histidine + NADH + H+ (R01163, EC 1.1.1.23). Catalysed by histidinol dehydrogenase: hisD.

Reaction sequence 4 (genes listed for only part of it):
(1) D-Fructose 6-phosphate <=> D-Glucosamine 6-phosphate. L-Glutamine + D-Fructose 6-phosphate <=> L-Glutamate + D-Glucosamine 6-phosphate (R00768, EC 2.6.1.16). Catalysed by glutamine---fructose-6-phosphate transaminase (isomerizing): glmS (M1L65_08500).
(2) D-Glucosamine 6-phosphate <=> alpha-D-Glucosamine 1-phosphate. Reaction R02060.
(3) alpha-D-Glucosamine 1-phosphate <=> N-Acetyl-alpha-D-glucosamine 1-phosphate. Acetyl-CoA + alpha-D-Glucosamine 1-phosphate <=> CoA + N-Acetyl-alpha-D-glucosamine 1-phosphate (R05332, EC 2.3.1.157). Catalysed by bifunctional UDP-N-acetylglucosamine pyrophosphorylase / glucosamine-1-phosphate N-acetyltransferase: glmU (M1L65_07480).
(4) N-Acetyl-alpha-D-glucosamine 1-phosphate <=> UDP-N-acetyl-alpha-D-glucosamine. UTP + N-Acetyl-alpha-D-glucosamine 1-phosphate <=> Diphosphate + UDP-N-acetyl-alpha-D-glucosamine (R00416, EC 2.7.7.23). Catalysed by bifunctional UDP-N-acetylglucosamine pyrophosphorylase / glucosamine-1-phosphate N-acetyltransferase: glmU.
(5) UDP-N-acetyl-alpha-D-glucosamine <=> UDP-N-acetyl-3-(1-carboxyvinyl)-D-glucosamine. Phosphoenolpyruvate + UDP-N-acetyl-alpha-D-glucosamine <=> UDP-N-acetyl-3-(1-carboxyvinyl)-D-glucosamine + Orthophosphate (R00660, EC 2.5.1.7). Catalysed by UDP-N-acetylglucosamine 1-carboxyvinyltransferase: murA (M1L65_01945).
(6) UDP-N-acetyl-3-(1-carboxyvinyl)-D-glucosamine <=> UDP-N-acetylmuramate. Reaction R03191 or R03192.

Reaction sequence 5 (genes listed for only part of it):
(1) Oxaloacetate + Acetyl-CoA <=> Citrate. Reaction R00351.
(2) Citrate <=> Isocitrate. Citrate <=> cis-Aconitate + H2O (R01325, EC 4.2.1.3). Catalysed by aconitate hydratase A / 2-methylisocitrate dehydratase: acnA (M1L65_02570). Then: Isocitrate <=> cis-Aconitate + H2O (R01900, EC 4.2.1.3). Catalysed by aconitate hydratase A / 2-methylisocitrate dehydratase: acnA. Alternatively: Citrate <=> Isocitrate (R01324, EC 4.2.1.3). Catalysed by aconitate hydratase A / 2-methylisocitrate dehydratase: acnA.
(3) Isocitrate <=> 2-Oxoglutarate. Reaction R01899 then R00268 or R00267 or R00709.

Reaction sequence 6 (genes listed for only part of it):
(1) IMP <=> N6-(1,2-Dicarboxyethyl)-AMP. Reaction R01135.
(2) N6-(1,2-Dicarboxyethyl)-AMP <=> AMP. N6-(1,2-Dicarboxyethyl)-AMP <=> Fumarate + AMP (R01083, EC 4.3.2.2). Catalysed by adenylosuccinate lyase: purB (M1L65_00305).
(3) AMP => ADP. Reaction R00127 or R00333.
(4) ADP <=> ATP. ATP + NDP <=> ADP + Nucleoside triphosphate (R00331, EC 2.7.4.6). Catalysed by nucleoside-diphosphate kinase: ndk (M1L65_05050).

Reaction sequence 7 (genes listed for only part of it):
(1) 5-(2-Hydroxyethyl)-4-methylthiazole <=> 4-Methyl-5-(2-phosphooxyethyl)thiazole. ATP + 5-(2-Hydroxyethyl)-4-methylthiazole <=> ADP + 4-Methyl-5-(2-phosphooxyethyl)thiazole (R04448, EC 2.7.1.50). Catalysed by hydroxyethylthiazole kinase: thiM (M1L65_02800).
(2) New starting compound: 4-Amino-5-hydroxymethyl-2-methylpyrimidine <=> 4-Amino-2-methyl-5-(phosphooxymethyl)pyrimidine. Reaction R03471.
(3) 4-Amino-2-methyl-5-(phosphooxymethyl)pyrimidine <=> 4-Amino-5-hydroxymethyl-2-methylpyrimidine diphosphate. Reaction R04509.
(4) 4-Amino-5-hydroxymethyl-2-methylpyrimidine diphosphate + 4-Methyl-5-(2-phosphooxyethyl)thiazole <=> Thiamin monophosphate. 4-Amino-5-hydroxymethyl-2-methylpyrimidine diphosphate + 4-Methyl-5-(2-phosphooxyethyl)thiazole <=> Diphosphate + Thiamin monophosphate (R03223, EC 2.5.1.3). Catalysed by thiamine-phosphate pyrophosphorylase: thiE (M1L65_02805).

Reaction sequence 8 (genes listed for only part of it):
(1) 5-Phospho-alpha-D-ribose 1-diphosphate + L-Glutamine <=> 5-Phosphoribosylamine. 5-Phosphoribosylamine + Diphosphate + L-Glutamate <=> L-Glutamine + 5-Phospho-alpha-D-ribose 1-diphosphate + H2O (R01072, EC 2.4.2.14). Catalysed by amidophosphoribosyltransferase: purF (M1L65_00805).
(2) 5-Phosphoribosylamine <=> 5'-Phosphoribosylglycinamide. Reaction R04144.
(3) 5'-Phosphoribosylglycinamide <=> 5'-Phosphoribosyl-N-formylglycinamide. 10-Formyltetrahydrofolate + 5'-Phosphoribosylglycinamide <=> Tetrahydrofolate + 5'-Phosphoribosyl-N-formylglycinamide (R04325, EC 2.1.2.2). Catalysed by phosphoribosylglycinamide formyltransferase 1: purN (M1L65_00815).
(4) 5'-Phosphoribosyl-N-formylglycinamide <=> 2-(Formamido)-N1-(5'-phosphoribosyl)acetamidine. Reaction R04463.
(5) 2-(Formamido)-N1-(5'-phosphoribosyl)acetamidine <=> Aminoimidazole ribotide. ATP + 2-(Formamido)-N1-(5'-phosphoribosyl)acetamidine <=> ADP + Orthophosphate + Aminoimidazole ribotide (R04208, EC 6.3.3.1). Catalysed by phosphoribosylformylglycinamidine cyclo-ligase: purM (M1L65_00810).
(6) Aminoimidazole ribotide <=> 5-Carboxyamino-1-(5-phospho-D-ribosyl)imidazole. Reaction R07404.
(7) 5-Carboxyamino-1-(5-phospho-D-ribosyl)imidazole <=> 1-(5-Phospho-D-ribosyl)-5-amino-4-imidazolecarboxylate. Reaction R07405.
(8) 1-(5-Phospho-D-ribosyl)-5-amino-4-imidazolecarboxylate <=> 1-(5'-Phosphoribosyl)-5-amino-4-(N-succinocarboxamide)-imidazole. Reaction R04591.
(9) 1-(5'-Phosphoribosyl)-5-amino-4-(N-succinocarboxamide)-imidazole <=> 1-(5'-Phosphoribosyl)-5-amino-4-imidazolecarboxamide. 1-(5'-Phosphoribosyl)-5-amino-4-(N-succinocarboxamide)-imidazole <=> Fumarate + 1-(5'-Phosphoribosyl)-5-amino-4-imidazolecarboxamide (R04559, EC 4.3.2.2). Catalysed by adenylosuccinate lyase: purB.
(10) 1-(5'-Phosphoribosyl)-5-amino-4-imidazolecarboxamide <=> 1-(5'-Phosphoribosyl)-5-formamido-4-imidazolecarboxamide. 10-Formyltetrahydrofolate + 1-(5'-Phosphoribosyl)-5-amino-4-imidazolecarboxamide <=> Tetrahydrofolate + 1-(5'-Phosphoribosyl)-5-formamido-4-imidazolecarboxamide (R04560, EC 2.1.2.3). Catalysed by phosphoribosylaminoimidazolecarboxamide formyltransferase / IMP cyclohydrolase: purH (M1L65_00825).
(11) 1-(5'-Phosphoribosyl)-5-formamido-4-imidazolecarboxamide <=> IMP. IMP + H2O <=> 1-(5'-Phosphoribosyl)-5-formamido-4-imidazolecarboxamide (R01127, EC 3.5.4.10). Catalysed by phosphoribosylaminoimidazolecarboxamide formyltransferase / IMP cyclohydrolase: purH.

Reaction sequence 9 (genes listed for only part of it):
(1) L-Glutamate <=> L-Glutamyl-tRNA(Glu). tRNA(Glu) + L-Glutamate + ATP <=> L-Glutamyl-tRNA(Glu) + Diphosphate + AMP (R05578, EC 6.1.1.17). Catalysed by glutamyl-tRNA synthetase: gluQRS (M1L65_04380), gltX (M1L65_04705).
(2) L-Glutamyl-tRNA(Glu) <=> (S)-4-Amino-5-oxopentanoate. L-Glutamyl-tRNA(Glu) + NADPH + H+ <=> (S)-4-Amino-5-oxopentanoate + tRNA(Glu) + NADP+ (R04109, EC 1.2.1.70). Catalysed by glutamyl-tRNA reductase: hemA (M1L65_03740).
(3) (S)-4-Amino-5-oxopentanoate <=> 5-Aminolevulinate. Reaction R02272.
(4) 5-Aminolevulinate <=> Porphobilinogen. 2 5-Aminolevulinate <=> Porphobilinogen + 2 H2O (R00036, EC 4.2.1.24). Catalysed by porphobilinogen synthase: hemB (M1L65_03760).
(5) Porphobilinogen <=> Hydroxymethylbilane. 4 Porphobilinogen + H2O <=> Hydroxymethylbilane + 4 Ammonia (R00084, EC 2.5.1.61). Catalysed by hydroxymethylbilane synthase: hemC (M1L65_03745).
(6) Hydroxymethylbilane <=> Uroporphyrinogen III. Reaction R03165.
(7) Uroporphyrinogen III <=> Coproporphyrinogen III. Reaction R03197.
(8) Coproporphyrinogen III <=> Protoporphyrinogen IX. Coproporphyrinogen III + 2 S-Adenosyl-L-methionine <=> Protoporphyrinogen IX + 2 CO2 + 2 L-Methionine + 2 5'-Deoxyadenosine (R06895, EC 1.3.98.3). Catalysed by oxygen-independent coproporphyrinogen III oxidase: hemW (M1L65_03935).
(9) Protoporphyrinogen IX <=> Protoporphyrin. Reaction R03222 or R09489 or R12605.
(10) Protoporphyrin <=> Heme. Protoporphyrin + Fe2+ <=> Heme + 2 H+ (R00310, EC 4.98.1.1). Catalysed by protoporphyrin/coproporphyrin ferrochelatase: hemH (M1L65_08560).

Reaction sequence 10 (genes listed for only part of it):
(1) GTP <=> Formamidopyrimidine nucleoside triphosphate. GTP + H2O <=> Formamidopyrimidine nucleoside triphosphate (R00428, EC 3.5.4.16). Catalysed by GTP cyclohydrolase IA: folE (M1L65_08615).
(2) Formamidopyrimidine nucleoside triphosphate <=> 2,5-Diaminopyrimidine nucleoside triphosphate. Formamidopyrimidine nucleoside triphosphate + H2O <=> 2,5-Diaminopyrimidine nucleoside triphosphate + Formate (R05046, EC 3.5.4.16). Catalysed by GTP cyclohydrolase IA: folE.
(3) 2,5-Diaminopyrimidine nucleoside triphosphate <=> 2,5-Diamino-6-(5'-triphosphoryl-3',4'-trihydroxy-2'-oxopentyl)-amino-4-oxopyrimidine (R05048, EC 3.5.4.16). Catalysed by GTP cyclohydrolase IA: folE.
(4) 2,5-Diamino-6-(5'-triphosphoryl-3',4'-trihydroxy-2'-oxopentyl)-amino-4-oxopyrimidine <=> 7,8-Dihydroneopterin 3'-triphosphate. 7,8-Dihydroneopterin 3'-triphosphate + H2O <=> 2,5-Diamino-6-(5'-triphosphoryl-3',4'-trihydroxy-2'-oxopentyl)-amino-4-oxopyrimidine (R04639, EC 3.5.4.16). Catalysed by GTP cyclohydrolase IA: folE.
(5) 7,8-Dihydroneopterin 3'-triphosphate <=> 6-Carboxy-5,6,7,8-tetrahydropterin. Reaction R09959.
(6) 6-Carboxy-5,6,7,8-tetrahydropterin <=> 7-Carboxy-7-carbaguanine. Reaction R10002.
(7) 7-Carboxy-7-carbaguanine <=> 7-Cyano-7-carbaguanine. 2 ATP + Ammonia + 7-Carboxy-7-carbaguanine <=> 2 AMP + 2 Diphosphate + 7-Cyano-7-carbaguanine (R09978, EC 6.3.4.20). Catalysed by 7-cyano-7-deazaguanine synthase: queC (M1L65_04875).
(8) 7-Cyano-7-carbaguanine <=> 7-Aminomethyl-7-carbaguanine. 7-Aminomethyl-7-carbaguanine + 2 NADP+ <=> 7-Cyano-7-carbaguanine + 2 NADPH + 2 H+ (R07605, EC 1.7.1.13). Catalysed by 7-cyano-7-deazaguanine reductase: queF (M1L65_04870).

Reaction sequence 11 (genes listed for only part of it):
(1) Phosphoenolpyruvate + D-Erythrose 4-phosphate <=> 2-Dehydro-3-deoxy-D-arabino-heptonate 7-phosphate. Phosphoenolpyruvate + D-Erythrose 4-phosphate + H2O <=> 2-Dehydro-3-deoxy-D-arabino-heptonate 7-phosphate + Orthophosphate (R01826, EC 2.5.1.54). Catalysed by 3-deoxy-7-phosphoheptulonate synthase: aroF (M1L65_04550).
(2) 2-Dehydro-3-deoxy-D-arabino-heptonate 7-phosphate <=> 3-Dehydroquinate. 2-Dehydro-3-deoxy-D-arabino-heptonate 7-phosphate <=> 3-Dehydroquinate + Orthophosphate (R03083, EC 4.2.3.4). Catalysed by 3-dehydroquinate synthase: aroB (M1L65_04540).
(3) 3-Dehydroquinate <=> 3-Dehydroshikimate. 3-Dehydroquinate <=> 3-Dehydroshikimate + H2O (R03084, EC 4.2.1.10). Catalysed by 3-dehydroquinate dehydratase II: aroQ (M1L65_04520).
(4) 3-Dehydroshikimate <=> Shikimate. Reaction R02413.
(5) Shikimate <=> Shikimate 3-phosphate. Reaction R02412.
(6) Shikimate 3-phosphate <=> 5-O-(1-Carboxyvinyl)-3-phosphoshikimate. Phosphoenolpyruvate + Shikimate 3-phosphate <=> Orthophosphate + 5-O-(1-Carboxyvinyl)-3-phosphoshikimate (R03460, EC 2.5.1.19). Catalysed by 3-phosphoshikimate 1-carboxyvinyltransferase: aroA (M1L65_04945).
(7) 5-O-(1-Carboxyvinyl)-3-phosphoshikimate <=> Chorismate. 5-O-(1-Carboxyvinyl)-3-phosphoshikimate <=> Chorismate + Orthophosphate (R01714, EC 4.2.3.5). Catalysed by chorismate synthase: aroC (M1L65_04535).

Reaction sequence 12 (genes listed for only part of it):
(1) UDP <=> dUDP. Reaction R02018.
(2) dUDP <=> dUTP. ATP + dUDP <=> ADP + dUTP (R02331, EC 2.7.4.6). Catalysed by nucleoside-diphosphate kinase: ndk.
(3) dUTP <=> dUMP. dUTP + H2O <=> dUMP + Diphosphate (R02100, EC 3.6.1.23). Catalysed by dUTP diphosphatase: dut (M1L65_04145).
(4) dUMP <=> dTMP. 5,10-Methylenetetrahydrofolate + dUMP + NADPH + H+ <=> Tetrahydrofolate + dTMP + NADP+ (R06613, EC 2.1.1.148). Catalysed by thymidylate synthase (FAD): thyX (M1L65_01255).
(5) dTMP <=> dTDP. ATP + dTMP <=> ADP + dTDP (R02094, EC 2.7.4.9). Catalysed by dTMP kinase: tmk (M1L65_03555).
(6) dTDP <=> dTTP. ATP + dTDP <=> ADP + dTTP (R02093, EC 2.7.4.6). Catalysed by nucleoside-diphosphate kinase: ndk.

Reaction sequence 13 (genes listed for only part of it):
(1) IMP <=> Xanthosine 5'-phosphate. Reaction R01130.
(2) Xanthosine 5'-phosphate <=> GMP. ATP + Xanthosine 5'-phosphate + Ammonia <=> AMP + Diphosphate + GMP (R01230, EC 6.3.5.2). Catalysed by GMP synthase (glutamine-hydrolysing): guaA (M1L65_03485). Alternatively: ATP + Xanthosine 5'-phosphate + L-Glutamine + H2O <=> AMP + Diphosphate + GMP + L-Glutamate (R01231, EC 6.3.5.2). Catalysed by GMP synthase (glutamine-hydrolysing): guaA.
(3) GMP <=> GDP. ATP + GMP <=> ADP + GDP (R00332, EC 2.7.4.8). Catalysed by guanylate kinase: gmk (M1L65_03890).
(4) GDP <=> GTP. ATP + GDP <=> ADP + GTP (R00330, EC 2.7.4.6). Catalysed by nucleoside-diphosphate kinase: ndk.

Reaction sequence 14 (genes listed for only part of it):
(1) L-Glutamine <=> Carbamoyl phosphate. 2 ATP + L-Glutamine + HCO3- + H2O <=> 2 ADP + Orthophosphate + L-Glutamate + Carbamoyl phosphate (R00575, EC 6.3.5.5). Catalysed by carbamoyl-phosphate synthase large subunit: carB (M1L65_04305); carbamoyl-phosphate synthase small subunit: carA (M1L65_04300).
(2) Carbamoyl phosphate <=> N-Carbamoyl-L-aspartate. Reaction R01397.
(3) N-Carbamoyl-L-aspartate <=> (S)-Dihydroorotate. Reaction R01993.
(4) (S)-Dihydroorotate <=> Orotate. (S)-Dihydroorotate + NAD+ <=> Orotate + H+ + NADH (R01869, EC 1.3.1.14). Catalysed by dihydroorotate dehydrogenase (NAD+) catalytic subunit: M1L65_03875.
(5) Orotate + 5-Phospho-alpha-D-ribose 1-diphosphate <=> Orotidine 5'-phosphate. Orotidine 5'-phosphate + Diphosphate <=> Orotate + 5-Phospho-alpha-D-ribose 1-diphosphate (R01870, EC 2.4.2.10). Catalysed by orotate phosphoribosyltransferase: pyrE (M1L65_04895).
(6) Orotidine 5'-phosphate <=> UMP. Orotidine 5'-phosphate <=> UMP + CO2 (R00965, EC 4.1.1.23). Catalysed by orotidine-5'-phosphate decarboxylase: pyrF (M1L65_03880).

Reaction sequence 15 (genes listed for only part of it):
(1) ADP <=> dADP. Reaction R02017.
(2) dADP <=> dATP. ATP + dADP <=> ADP + dATP (R01137, EC 2.7.4.6). Catalysed by nucleoside-diphosphate kinase: ndk.
(3) New starting compound: GDP <=> dGDP. Reaction R02019.
(4) dGDP <=> dGTP. ATP + dGDP <=> ADP + dGTP (R01857, EC 2.7.4.6). Catalysed by nucleoside-diphosphate kinase: ndk.
(5) New starting compound: CDP <=> dCDP. Reaction R02024.
(6) dCDP <=> dCTP. ATP + dCDP <=> ADP + dCTP (R02326, EC 2.7.4.6). Catalysed by nucleoside-diphosphate kinase: ndk.
(7) New starting compound: UDP <=> dUDP. Reaction R02018.
(8) dUDP <=> dUTP. Reaction R02331 (ndk), as in step 2 of reaction sequence 12.

Reaction sequence 16 (genes listed for only part of it):
(1) Glycerone phosphate <=> D-Glyceraldehyde 3-phosphate. D-Glyceraldehyde 3-phosphate <=> Glycerone phosphate (R01015, EC 5.3.1.1). Catalysed by triosephosphate isomerase (TIM): tpiA (M1L65_04560).
(2) D-Glyceraldehyde 3-phosphate <=> 3-Phospho-D-glyceroyl phosphate. D-Glyceraldehyde 3-phosphate + Orthophosphate + NAD+ <=> 3-Phospho-D-glyceroyl phosphate + NADH + H+ (R01061, EC 1.2.1.12). Catalysed by glyceraldehyde 3-phosphate dehydrogenase (phosphorylating): gap (M1L65_04570).
(3) 3-Phospho-D-glyceroyl phosphate <=> 3-Phospho-D-glycerate. Reaction R01512.
(4) 3-Phospho-D-glycerate <=> 2-Phospho-D-glycerate. 2-Phospho-D-glycerate <=> 3-Phospho-D-glycerate (R01518, EC 5.4.2.12). Catalysed by 2,3-bisphosphoglycerate-independent phosphoglycerate mutase: gpmI (M1L65_04555).
(5) 2-Phospho-D-glycerate <=> Phosphoenolpyruvate. 2-Phospho-D-glycerate <=> Phosphoenolpyruvate + H2O (R00658, EC 4.2.1.11). Catalysed by enolase 1/2/3: eno (M1L65_07265).
(6) Phosphoenolpyruvate <=> Pyruvate. Reaction R00200.

Reaction sequence 17 (genes listed for only part of it):
(1) UMP <=> UDP. ATP + UMP <=> ADP + UDP (R00158, EC 2.7.4.22). Catalysed by uridylate kinase: pyrH (M1L65_06760).
(2) UDP <=> UTP. ATP + UDP <=> ADP + UTP (R00156, EC 2.7.4.6). Catalysed by nucleoside-diphosphate kinase: ndk.
(3) UTP <=> CTP. Reaction R00571 or R00573.
(4) CTP <=> CDP. ATP + CDP <=> ADP + CTP (R00570, EC 2.7.4.6). Catalysed by nucleoside-diphosphate kinase: ndk.

Reaction sequence 18 (genes listed for only part of it):
(1) Ammonia <=> L-Glutamine. Reaction R00253.
(2) L-Glutamine <=> Carbamoyl phosphate. Reaction R00575 (carB, carA), as in step 1 of reaction sequence 14.
(3) Carbamoyl phosphate <=> L-Citrulline. Carbamoyl phosphate + L-Ornithine <=> Orthophosphate + L-Citrulline (R01398, EC 2.1.3.3). Catalysed by ornithine carbamoyltransferase: argF (M1L65_07850).
(4) L-Citrulline <=> N-(L-Arginino)succinate. Reaction R01954.
(5) N-(L-Arginino)succinate <=> L-Arginine. N-(L-Arginino)succinate <=> Fumarate + L-Arginine (R01086, EC 4.3.2.1). Catalysed by argininosuccinate lyase: argH (M1L65_08455).
(6) L-Arginine <=> CO2 + Ammonia. Reaction R13308.

Reaction sequence 19 (genes listed for only part of it):
(1) L-Glutamate <=> L-Glutamyl 5-phosphate. ATP + L-Glutamate <=> ADP + L-Glutamyl 5-phosphate (R00239, EC 2.7.2.11). Catalysed by glutamate 5-kinase: proB (M1L65_02465).
(2) L-Glutamyl 5-phosphate <=> L-Glutamate 5-semialdehyde. Reaction R03313.
(3) L-Glutamate 5-semialdehyde <=> (S)-1-Pyrroline-5-carboxylate. L-Glutamate 5-semialdehyde <=> (S)-1-Pyrroline-5-carboxylate + H2O (R03314). Non-enzymatic.
(4) (S)-1-Pyrroline-5-carboxylate <=> L-Proline. L-Proline + NADP+ <=> (S)-1-Pyrroline-5-carboxylate + NADPH + H+ (R01251, EC 1.5.1.2). Catalysed by pyrroline-5-carboxylate reductase: proC (M1L65_03510).

Further reactions:
- Acetyl-CoA <=> Malonyl-CoA. ATP + Acetyl-CoA + HCO3- <=> ADP + Orthophosphate + Malonyl-CoA (R00742, EC 6.4.1.2). Catalysed by acetyl-CoA carboxylase, biotin carboxylase subunit: accC (M1L65_01875).
- Fumarate <=> (S)-Malate. (S)-Malate <=> Fumarate + H2O (R01082, EC 4.2.1.2). Catalysed by fumarate hydratase subunit alpha: M1L65_07690.

Name of this pathway: Metabolic pathways - Slackia exigua
KEGG pathway seig01100
Class: Pathway map
